Cardiolipin Biosynthesis CL(10:0/19:0/21:0/22:0) (SMP0600752)

Organism: Rattus norvegicus
Category: Metabolite Pathway / Metabolic
Propagated by homology from SMP0178891

Description:
Cardiolipin (CL) is an important component of the inner mitochondrial membrane where it constitutes about 20% of the total lipid composition. It is essential for the optimal function of numerous enzymes that are involved in mitochondrial energy metabolism (Wikipedia). Cardiolipin biosynthesis occurs mainly in the mitochondria, but there also exists an alternative synthesis route for CDP-diacylglycerol that takes place in the endoplasmic reticulum. This second route may supplement this pathway. All membrane-localized enzymes are coloured dark green in the image. First, dihydroxyacetone phosphate (or glycerone phosphate) from glycolysis is used by the cytosolic enzyme glycerol-3-phosphate dehydrogenase [NAD(+)] to synthesize sn-glycerol 3-phosphate. Second, the mitochondrial outer membrane enzyme glycerol-3-phosphate acyltransferase esterifies an acyl-group to the sn-1 position of sn-glycerol 3-phosphate to form 1-acyl-sn-glycerol 3-phosphate (lysophosphatidic acid or LPA). Third, the enzyme 1-acyl-sn-glycerol-3-phosphate acyltransferase converts LPA into phosphatidic acid (PA or 1,2-diacyl-sn-glycerol 3-phosphate) by esterifying an acyl-group to the sn-2 position of the glycerol backbone. PA is then transferred to the inner mitochondrial membrane to continue cardiolipin synthesis. Fourth, magnesium-dependent phosphatidate cytidylyltransferase catalyzes the conversion of PA into CDP-diacylglycerol. Fifth, CDP-diacylglycerol--glycerol-3-phosphate 3-phosphatidyltransferase synthesizes phosphatidylglycerophosphate (PGP). Sixth, phosphatidylglycerophosphatase and protein-tyrosine phosphatase dephosphorylates PGP to form phosphatidylglycerol (PG). Last, cardiolipin synthase catalyzes the synthesis of cardiolipin by transferring a phosphatidyl group from a second CDP-diacylglycerol to PG. It requires a divalent metal cation cofactor.

References:
PMID 15057822, PMID 22673903, PMID 15489334, PMID 15632090